YH_bin_36_pep (JianfengLiu1/Biohydrogen_GEMs_iMeta): Fatty acid synthesis
Organism: an organism or community that the file does not name
4 reactions and 2 genes.
The model file names no subsystems; reactions are grouped by the subsystem or pathway that their identifiers have in BiGG, VMH, KEGG or MetaCyc, so a group may be only a fragment of its pathway.

reaction | equation | compartment | EC | gene rule | PMID
FASC141ACP: Fatty acid biosynthesis (n-C14:1) | Dodecanoyl-ACP (n-C12:0ACP) + 2 H+ + Malonyl-[acyl-carrier protein] + NADPH → Acyl carrier protein + CO2 + H2O + NADP+ + Cis-tetradec-7-enoyl-[acyl-carrier protein] (n-C14:1) | cytosol | - | YH_bin_36_GM000556 | -
KAS13: B-ketoacyl synthetase (octadecanoate) | Acetyl-CoA + 23 H+ + 8 Malonyl CoA + 16 NADPH → 8 CO2 + 9 CoA + 7 H2O + 16 NADP+ + Octadecanoate (n-C18:0) | cytosol | 2.3.1.41 | YH_bin_36_GM000556 or (YH_bin_36_GM000556 and YH_bin_36_GM000617) | -
KAS17: B-ketoacyl synthetase (n-C18:1) | Acetyl-CoA + 22 H+ + 8 Malonyl CoA + 15 NADPH → 8 CO2 + 9 CoA + 7 H2O + 15 NADP+ + Octadecenoate (n-C18:1) | cytosol | - | YH_bin_36_GM000556 or (YH_bin_36_GM000556 and YH_bin_36_GM000617) | -
KAS7: B-ketoacyl synthetase (n-C16:1) | Acetyl-CoA + 19 H+ + 7 Malonyl CoA + 13 NADPH → 7 CO2 + 8 CoA + 6 H2O + Hexadecenoate (n-C16:1) + 13 NADP+ | cytosol | - | YH_bin_36_GM000556 or (YH_bin_36_GM000556 and YH_bin_36_GM000617) | -

Genes: YH_bin_36_GM000556, YH_bin_36_GM000617